One subsystem of AGORA2 Bacillus cereus BDRD ST196, a genome-scale metabolic model of Bacillus cereus BDRD ST196, version 2.01: 19 reactions and 43 genes.

reaction | equation | compartment | EC | gene rule | PMID
Acetyl Coenzyme A C-Acetyltransferase | 2 Acetyl-CoA <=> Acetoacetyl-CoA + Coenzyme A | cytosol | 2.3.1.9 | BCERE0014_RS24515 or (BCERE0014_RS23090 or BCERE0014_RS16250 or BCERE0014_RS18015) or (WP_001206332.1 or BCERE0014_RS18015 or BCERE0014_RS16250 or WP_002033798.1 or WP_033709354.1 or WP_033709593.1 or BCERE0014_RS23090) | -
2-Aminomuconate Reductase | 2-aminomuconate(2-) + Water + proton + Nicotinamide adenine dinucleotide phosphate - reduced => 2-oxoadipate(2-) + Nicotinamide adenine dinucleotide phosphate + Ammonium | cytosol | 1.5.1.- | WP_002029484.1 | -
anthranilate synthase | chorismate + L-glutamine => anthranilate + L-glutamate + proton + Pyruvate | cytosol | 4.1.3.27 | 526976.3.3560_2.peg or 526976.3.3561_1.peg | -
anthranilate phosphoribosyltransferase | anthranilate + 5-Phospho-alpha-D-ribose 1-diphosphate => Diphosphate + N-(5-Phospho-D-ribosyl)anthranilate | cytosol | 2.4.2.18 | 526976.3.3559_5.peg | -
phosphoribosylanthranilate isomerase | N-(5-Phospho-D-ribosyl)anthranilate <=> 1-(2-Carboxyphenylamino)-1-deoxy-D-ribulose 5-phosphate | cytosol | 5.3.1.24 | 526976.3.3557_6.peg | -
indole-3-glycerol-phosphate synthase | 1-(2-Carboxyphenylamino)-1-deoxy-D-ribulose 5-phosphate + proton => C-(3-Indolyl)-glycerol 3-phosphate + Carbon dioxide + Water | cytosol | 4.1.1.48 | 526976.3.3558_9.peg | -
tryptophan synthase (indoleglycerol phosphate) | C-(3-Indolyl)-glycerol 3-phosphate + L-serine => Glyceraldehyde 3-phosphate + Water + L-tryptophan | cytosol | 4.2.1.20 | 526976.3.3555_10.peg or 526976.3.3556_11.peg | -
(1S,2R)-1-C-(indol-3-yl)glycerol 3-phosphate | C-(3-Indolyl)-glycerol 3-phosphate <=> Glyceraldehyde 3-phosphate + Indole | cytosol | 4.2.1.20 | (BCERE0014_RS05650 and BCERE0014_RS05655) or BCERE0014_RS20480 | -
tryptophan synthase (indole) | Indole + L-serine => Water + L-tryptophan | cytosol | 4.2.1.122, 4.2.1.20 | (BCERE0014_RS05655 and BCERE0014_RS05650) or BCERE0014_RS20480 | -
Tryptophan 2-monooxygenase | O2 + L-tryptophan => Carbon dioxide + Water + Indole-3-acetamide | cytosol | 1.13.12.3 | BCERE0014_RS09070 or BCERE0014_RS08630 | -
L-Tryptophan:Oxygen 2, 3-Oxidoreductase (Decyclizing) | O2 + L-tryptophan => N-formyl-L-kynurenine | cytosol | 1.13.11.11, 1.13.11.52 | (WP_002127699.1 or BCERE0014_RS13235) or (BCERE0014_RS13235 or WP_002127699.1) | -
N-Formyl-L-Kynurenine Amidohydrolase | N-formyl-L-kynurenine + Water => L-kynurenine + Formate + proton | cytosol | 3.5.1.9 | BCERE0014_RS13230 or WP_002032714.1 | -
anthranilate synthase 2 | chorismate + Ammonium => anthranilate + Water + proton + Pyruvate | cytosol | 4.1.3.27 | (BCERE0014_RS05680 and BCERE0014_RS05675) or (WP_002031847.1 or BCERE0014_RS10450) | -
5-(2-Formylethyl)-4,6-dihydroxypicolinate: NADP+ Oxidoreductase | 5-(beta-Formylethyl)-4,6-dihydroxypicolinate + Water + Nicotinamide adenine dinucleotide phosphate <=> 5-(beta-Carboxyethyl)-4,6-dihydroxypicolinate + 2 proton + Nicotinamide adenine dinucleotide phosphate - reduced | cytosol | - | BCERE0014_RS17110 or WP_002168402.1 or WP_002014577.1 or BCERE0014_RS10770 | -
5-(2-Formylethyl)-4,6-dihydroxypicolinate: NAD+ Oxidoreductase | 5-(beta-Formylethyl)-4,6-dihydroxypicolinate + Water + Nicotinamide adenine dinucleotide <=> 5-(beta-Carboxyethyl)-4,6-dihydroxypicolinate + 2 proton + Nicotinamide adenine dinucleotide - reduced | cytosol | - | BCERE0014_RS10770 or WP_002168402.1 or BCERE0014_RS17110 or WP_002014577.1 | -
3-Hydroxy-L-Kynurenine Hydrolase | Water + 3-hydroxy-L-kynurenine => 3-hydroxyanthranilate + L-alanine | cytosol | 3.7.1.3 | WP_002032712.1 or BCERE0014_RS13225 | -
Catalase | 2 3-hydroxyanthranilate + 4 O2 => Cinnavalininate + 2 Hydrogen peroxide + 4 proton + 2 superoxide | cytosol | 1.11.1.6 | WP_002032901.1 or BCERE0014_RS04900 or BCERE0014_RS13810 or BCERE0014_RS22025 or WP_002030287.1 | -
Picolinic Acid Decarboxylase | cis,cis-2-amino-3-(3-oxoprop-1-enyl)but-2-enedioate + proton => 2-aminomuconate 6-semialdehyde(1-) + Carbon dioxide | cytosol | 4.1.1.45 | WP_002034448.1 | -
serotonin O-methyltransferase | 5-Methyltetrahydrofolate + Serotonin <=> 5-Methoxytryptamine + proton + 5,6,7,8-Tetrahydrofolate | cytosol | - | BCERE0014_RS05335 or WP_002030397.1 | -

Subsystem: Tryptophan metabolism